# Pathogenic Escherichia coli infection - Kosakonia sp. SMBL-WEM22
KEGG pathway kob05130
Organism: Kosakonia sp. SMBL-WEM22 (Prokaryotes > Bacteria > Enterobacteria > Kosakonia)
Projected from a reference pathway through KEGG orthologs, so not all of it need apply to this organism.
Class: Human Diseases > Infectious disease: bacterial

## Genes
  gapA (HF650_10075): glyceraldehyde-3-phosphate dehydrogenase [K00134; EC 1.2.1.12]
  gap (HF650_12825): type I glyceraldehyde-3-phosphate dehydrogenase [K00134; EC 1.2.1.12]
